Estrogen metabolism in an organism or community that the file does not name
Subsystem of workspaceWorkingMsiModel25Aug (franciscozorrilla/Chalmers-iGEM2018), a genome-scale metabolic model of an organism or community that the file does not name. It holds 31 reactions.

1. Unspecific Monooxygenase (HMR_2029), EC 1.14.14.1
   2 H+ + O2 + testosterone => 19-hydroxytestosterone + H2O  (system)

2. HMR_2030, EC 1.14.14.1
   19-hydroxytestosterone + 2 H+ + O2 => 19-oxo-testosterone + 2 H2O  (system)

3. HMR_2031, EC 1.14.14.1
   19-oxo-testosterone + 2 H+ + O2 => estradiol-17beta + formate + H2O  (system)

4. HMR_2042, EC 1.14.14.1
   estradiol-17beta + H+ + NADPH + O2 => 2-hydroxyestradiol-17beta + H2O + NADP+  (system)

5. HMR_2044, EC 2.1.1.6
   2-hydroxy-3-methoxy-17beta-estradiol + SAH <=> 2-hydroxyestradiol-17beta + SAM  (system)

6. HMR_2045, EC 2.1.1.6
   2-hydroxyestradiol-17beta + SAM <=> 2-methoxyestradiol-17beta + SAH  (system)

7. HMR_2099, EC 1.11.1.7, 1.11.1.8, 1.11.2.2
   17beta-estradiol-2,3-semiquinone + 2 H+ + H2O <=> 2-hydroxyestradiol-17beta + H2O2  (system)

8. HMR_2046, EC 1.14.13.67
   estradiol-17beta + H+ + NADPH + O2 => 4-hydroxy-17beta-estradiol + H2O + NADP+  (system)

9. HMR_2048, EC 2.1.1.6
   4-hydroxy-17beta-estradiol + SAM <=> 4-methoxy-17beta-estradiol + SAH  (system)

10. Peroxidase (HMR_2088), EC 1.11.1.7, 1.11.1.8, 1.11.2.2
   17beta-estradiol-3,4-semiquinone + 2 H2O <=> 4-hydroxy-17beta-estradiol + H2O2  (system)

11. HMR_2032, EC 1.14.14.1
   4-androstene-3,17-dione + 2 H+ + O2 => 19-hydroxyandrostenedione + H2O  (system)

12. HMR_2033, EC 1.14.14.1
   19-hydroxyandrostenedione + 2 H+ + O2 => 19-oxoandrostenedione + 2 H2O  (system)

13. HMR_2034, EC 1.14.14.1
   19-oxoandrostenedione + 2 H+ + O2 => estrone + formate + H2O  (system)

14. HMR_2049, EC 1.14.13.67
   estrone + H+ + NADPH + O2 => 4-hydroxyestrone + H2O + NADP+  (system)

15. HMR_2052, EC 2.1.1.6
   4-hydroxyestrone + SAM <=> 4-methoxyestrone + SAH  (system)

16. HMR_2076, EC 1.11.1.7, 1.11.1.8, 1.11.2.2
   4-hydroxyestrone + H2O2 <=> estrone-3,4-semiquinone + 2 H+ + H2O  (system)

17. HMR_2079
   estrone-3,4-semiquinone + O2 => estrone-3,4-quinone + O2-  (system)

18. HMR_2083, EC 2.5.1.18
   estrone-3,4-quinone + GSH => 4-hydroxyestrone-2-S-glutathione  (system)

19. HMR_2053, EC 1.14.14.1
   estrone + H+ + NADPH + O2 => 16alpha-hydroxyestrone + H2O + NADP+  (system)

20. HMR_2055, EC 1.14.13.67
   estrone + H+ + NADPH + O2 => 2-hydroxyestrone + H2O + NADP+  (system)

21. HMR_2058, EC 2.1.1.6
   2-hydroxyestrone + SAM <=> 2-methoxyestrone + SAH  (system)

22. HMR_2060, EC 2.1.1.6
   2-hydroxy-3-methoxyestrone + SAH <=> 2-hydroxyestrone + SAM  (system)

23. HMR_2061, EC 1.11.1.7, 1.11.1.8, 1.11.2.2
   2-hydroxyestrone + H2O2 <=> estrone-2,3-semiquinone + 2 H+ + H2O  (system)

24. HMR_2064
   estrone-2,3-semiquinone + O2 => estrone-2,3-quinone + O2-  (system)

25. HMR_2068, EC 2.5.1.18
   estrone-2,3-quinone + GSH => 2-hydroxyestrone-1-S-glutathione  (system)

26. HMR_2072, EC 2.5.1.18
   estrone-2,3-quinone + GSH => 2-hydroxyestrone-4-S-glutathione  (system)

27. HMR_2091
   17beta-estradiol-3,4-semiquinone + O2 => 17beta-estradiol-3,4-quinone + O2-  (system)

28. HMR_2095, EC 2.5.1.18
   17beta-estradiol-3,4-quinone + GSH => 4-hydroxy-17beta-estradiol-2-S-glutathione  (system)

29. HMR_2102
   17beta-estradiol-2,3-semiquinone + O2 => 17beta-estradiol-2,3-quinone + O2-  (system)

30. HMR_2106, EC 2.5.1.18
   17beta-estradiol-2,3-quinone + GSH => 2-hydroxy-17beta-estradiol-4-S-glutathione  (system)

31. HMR_2110, EC 2.5.1.18
   17beta-estradiol-2,3-quinone + GSH => 2-hydroxy-17beta-estradiol-1-S-glutathione  (system)